The Consensus Genome-Scale Metabolic Model of Yeast (hongzhonglu/digital_cell_course): Transport [c, er]
Organism: Saccharomyces cerevisiae S288C
29 reactions and 5 genes.

reaction | equation | compartment | EC | gene rule | PMID
1D-myo-inositol 1-phosphate transport | 1D-myo-inositol 1-phosphate [endoplasmic reticulum] ⇌ 1D-myo-inositol 1-phosphate [cytoplasm] | several | - | - | -
ADP transport | ADP [cytoplasm] ⇌ ADP [endoplasmic reticulum] | several | - | - | -
ATP transport | ATP [cytoplasm] ⇌ ATP [endoplasmic reticulum] | several | - | - | -
CO2 transport | CO2 [cytoplasm] ⇌ CO2 [endoplasmic reticulum] | several | - | - | -
coenzyme A transport | CoA [cytoplasm] ⇌ CoA [endoplasmic reticulum] | several | - | - | -
dolichol phosphate transport | dolichyl phosphate [cytoplasm] ⇌ dolichyl phosphate [endoplasmic reticulum] | several | - | - | -
ergosta-5,6,22,24,(28)-tetraen-3beta-ol transport | ergosta-5,7,22,24(28)-tetraen-3beta-ol [cytoplasm] ⇌ ergosta-5,7,22,24(28)-tetraen-3beta-ol [endoplasmic reticulum] | several | - | - | -
ergosterol transport | ergosterol [endoplasmic reticulum] ⇌ ergosterol [cytoplasm] | several | - | - | -
H+ diffusion | H+ [cytoplasm] ⇌ H+ [endoplasmic reticulum] | several | - | - | -
hexacosanoyl-CoA transport | hexacosanoyl-CoA [cytoplasm] ⇌ hexacosanoyl-CoA [endoplasmic reticulum] | several | - | - | -
mannan transport | mannan [cytoplasm] ⇌ mannan [endoplasmic reticulum] | several | - | - | -
NADP(+) transport | NADP(+) [cytoplasm] ⇌ NADP(+) [endoplasmic reticulum] | several | - | - | -
NADPH transport | NADPH [cytoplasm] ⇌ NADPH [endoplasmic reticulum] | several | - | - | -
O2 transport | oxygen [cytoplasm] ⇌ oxygen [endoplasmic reticulum] | several | - | - | -
palmitoyl-CoA transport | palmitoyl-CoA [cytoplasm] ⇌ palmitoyl-CoA [endoplasmic reticulum] | several | - | - | -
squalene transport | squalene [cytoplasm] ⇌ squalene [endoplasmic reticulum] | several | - | - | -
squalene-2,3-epoxide transport | (S)-2,3-epoxysqualene [endoplasmic reticulum] ⇌ (S)-2,3-epoxysqualene [cytoplasm] | several | - | - | -
tetracosanoyl-CoA transport | tetracosanoyl-CoA [cytoplasm] ⇌ tetracosanoyl-CoA [endoplasmic reticulum] | several | - | - | -
water diffusion | H2O [cytoplasm] ⇌ H2O [endoplasmic reticulum] | several | - | AQY2 [YLL052C] or AQY1 [YPR192W] | -
long-chain base transport | long-chain base backbone [endoplasmic reticulum] → long-chain base backbone [cytoplasm] | several | - | - | -
long-chain base phosphate transport | long-chain base phosphate backbone [endoplasmic reticulum] → long-chain base phosphate backbone [cytoplasm] | several | - | - | -
Manganese-transporting ATPase 1 (EC 3.6.3.-) | ATP [cytoplasm] + H2O [cytoplasm] + Mn(2+) [cytoplasm] ⇌ ADP [cytoplasm] + H+ [cytoplasm] + phosphate [cytoplasm] + Mn(2+) [endoplasmic reticulum] | several | 3.6.3.- | SPF1 [YEL031W] | -
Zinc transporter YKE4 | Zn(2+) [cytoplasm] ⇌ Zn(2+) [endoplasmic reticulum] | several | - | YKE4 [YIL023C] | -
Putative sulfate transporter YPR003C | sulphate [cytoplasm] ⇌ sulphate [endoplasmic reticulum] | several | - | YPR003C | -
acetate transport | acetate [cytoplasm] ⇌ acetate [endoplasmic reticulum] | several | - | - | -
O-phosphoethanolamine transport | H+ [cytoplasm] + O-phosphoethanolamine [cytoplasm] ⇌ H+ [endoplasmic reticulum] + O-phosphoethanolamine [endoplasmic reticulum] | several | - | - | -
UMP transport | UMP [cytoplasm] ⇌ UMP [endoplasmic reticulum] | several | - | - | -
glutathione transport | glutathione [cytoplasm] ⇌ glutathione [endoplasmic reticulum] | several | - | - | -
UDP-D-glucose transport | UDP-D-glucose [cytoplasm] ⇌ UDP-D-glucose [endoplasmic reticulum] | several | - | - | -

Genes: AQY2, AQY1, SPF1, YKE4, YPR003C